AGORA 1.03 Enterococcus casseliflavus ATCC 12755: Purine catabolism
Organism: Enterococcus casseliflavus ATCC 12755
14 reactions and 12 genes.

1. 5aizc decarboxylase
   5-amino-1-(5-phospho-D-ribosyl)imidazole-4-carboxylate + H+ → 5-amino-1-(5-phospho-D-ribosyl)imidazole + CO2  (cytosol)
   Genes: (g.3600.peg.1075 and g.3600.peg.1794) or g.3600.peg.1794 or g.3600.peg.1075

2. Adenosine Deaminase, EC 3.5.4.4
   Adenosine + H2O + H+ → Inosine + Ammonium  (cytosol)
   Genes: g.3600.peg.2637

3. Purine-Nucleoside Phosphorylase (Inosine), EC 2.4.2.1, 2.4.2.15
   Inosine + phosphate ⇌ Hypoxanthine + alpha-D-Ribose 1-phosphate  (cytosol)
   Genes: g.3600.peg.612 or g.3600.peg.298

4. Purine-Nucleoside Phosphorylase (Deoxyinosine), EC 2.4.2.1, 2.4.2.4
   Deoxyinosine + phosphate ⇌ 2-Deoxy-D-ribose 1-phosphate + Hypoxanthine  (cytosol)
   Genes: g.3600.peg.298 or g.3600.peg.612

5. Purine-Nucleoside Phosphorylase (Deoxyadenosine), EC 2.4.2.1
   2-deoxyadenosine + phosphate ⇌ 2-Deoxy-D-ribose 1-phosphate + Adenine  (cytosol)
   Genes: g.3600.peg.612 or g.3600.peg.298

6. Purine-Nucleoside Phosphorylase (Deoxyguanosine), EC 2.4.2.1, 2.4.2.4
   Deoxyguanosine + phosphate ⇌ 2-Deoxy-D-ribose 1-phosphate + Guanine  (cytosol)
   Genes: g.3600.peg.298 or g.3600.peg.612

7. Guanine Deaminase, EC 3.5.4.3
   Guanine + H2O + H+ → Ammonium + Xanthine  (cytosol)
   Genes: g.3600.peg.1230 or g.3600.peg.2637

8. xanthine phosphoribosyltransferase, EC 2.4.2.22, 2.4.2.8
   5-Phospho-alpha-D-ribose 1-diphosphate + Xanthine → Diphosphate + Xanthosine 5-phosphate  (cytosol)
   Genes: g.3600.peg.2137 or g.3600.peg.1417

9. Purine-Nucleoside Phosphorylase (Guanosine), EC 2.4.2.1, 2.4.2.15
   Guanosine + phosphate ⇌ Guanine + alpha-D-Ribose 1-phosphate  (cytosol)
   Genes: g.3600.peg.612 or g.3600.peg.298

10. adenosine hydrolase, EC 3.2.2.1, 3.2.2.7, 3.2.2.8
   Adenosine + H2O → Adenine + D-ribose  (cytosol)
   Genes: g.3600.peg.1931

11. allantoate amidinohydrolase decarboxylating
   allantoate + H2O + 2 H+ → CO2 + Ammonium + Ureidoglycine  (cytosol)
   Genes: g.3600.peg.2861

12. Ureidoglycine aminohydrolase
   H2O + Ureidoglycine ⇌ Ammonium + (-)-Ureidoglycolate  (cytosol)
   Genes: g.3600.peg.2861

13. ureidoglycolate dehydrogenase, EC 1.1.1.154, 1.1.1.350
   NAD+ + (-)-Ureidoglycolate → H+ + NADH + Oxalureate  (cytosol)
   Genes: (g.3600.peg.2527 or g.3600.peg.2666) or (g.3600.peg.2666 or g.3600.peg.2527)

14. (S)-urdglyc[c]:nad[c]P+ oxidoreductase
   NADP+ + (-)-Ureidoglycolate ⇌ H+ + NADPH + Oxalureate  (cytosol)
   Genes: (g.3600.peg.2666 or g.3600.peg.2527) or (g.3600.peg.2666 or g.3600.peg.2527)

Genes: g.3600.peg.1075, g.3600.peg.1794, g.3600.peg.2637, g.3600.peg.1931, g.3600.peg.2861, g.3600.peg.1230, g.3600.peg.612, g.3600.peg.298, g.3600.peg.2527, g.3600.peg.2666, g.3600.peg.2137, g.3600.peg.1417